A KEGG organism pathway
Organism: Bacillus megaterium WSH-002 (Prokaryotes > Bacteria > Bacilli > Priestia)
Derived from the reference map by orthology, which does not show that the pathway is active here.

[Reactions]
- 5-Aminopentanoate <=> 5-Oxopentanoate. 5-Aminopentanoate + 2-Oxoglutarate <=> 5-Oxopentanoate + L-Glutamate (R02274, EC 2.6.1.48). Catalysed by 4-aminobutyrate aminotransferase / (S)-3-amino-2-methylpropionate transaminase / 5-aminovalerate transaminase: Aminotransferase (BMWSH_1154).
- 5-Oxopentanoate <=> Glutarate. 5-Oxopentanoate + NAD+ + H2O <=> Glutarate + NADH + H+ (R02401, EC 1.2.1.20). Catalysed by succinate-semialdehyde dehydrogenase / glutarate-semialdehyde dehydrogenase: BMWSH_1157, gabD (BMWSH_3774).
- Acetoacetyl-CoA => Acetyl-CoA. 2 Acetyl-CoA <=> CoA + Acetoacetyl-CoA (R00238, EC 2.3.1.9). Catalysed by acetyl-CoA C-acetyltransferase: mmgA (BMWSH_0096), BMWSH_0825, BMWSH_2711, paaJ (BMWSH_2863).
- L-Lysine <=> D-Lysine (R00460, EC 5.1.1.10). Catalysed by amino-acid racemase: racD (BMWSH_1591).
- [Dihydrolipoyllysine-residue succinyltransferase] S-glutaryldihydrolipoyllysine => Glutaryl-CoA. Glutaryl-CoA + Enzyme N6-(dihydrolipoyl)lysine <=> CoA + [Dihydrolipoyllysine-residue succinyltransferase] S-glutaryldihydrolipoyllysine (R02571, EC 2.3.1.61). Catalysed by 2-oxoglutarate dehydrogenase E2 component (dihydrolipoamide succinyltransferase): odhB (BMWSH_2279).
- Enzyme N6-(dihydrolipoyl)lysine => Enzyme N6-(lipoyl)lysine. Enzyme N6-(dihydrolipoyl)lysine + NAD+ <=> Enzyme N6-(lipoyl)lysine + NADH + H+ (R07618, EC 1.8.1.4). Catalysed by dihydrolipoyl dehydrogenase: lpdV (BMWSH_0795), pdhD (BMWSH_3881), acoL (BMWSH_3375).
- Cadaverine => 5-Aminopentanal. Cadaverine + 2-Oxoglutarate <=> 5-Aminopentanal + L-Glutamate (R12214, EC 2.6.1.82). Catalysed by putrescine aminotransferase: ygjG (BMWSH_4378).
- L-Lysine <=> (3S)-3,6-Diaminohexanoate (R00461, EC 5.4.3.2). Catalysed by lysine 2,3-aminomutase: BMWSH_1184, kamA (BMWSH_2857).
- Acetoacetate + Butanoyl-CoA => Acetoacetyl-CoA. Butanoyl-CoA + Acetoacetate <=> Butanoic acid + Acetoacetyl-CoA (R01365, EC 2.8.3.9). Catalysed by acetate CoA/acetoacetate CoA-transferase alpha subunit: BMWSH_1182.
- D-Lysine <=> 6-Amino-2-oxohexanoate. D-Lysine + 2-Oxo acid <=> 6-Amino-2-oxohexanoate + D-Amino acid (R02851, EC 2.6.1.21). Catalysed by D-alanine transaminase: dat (BMWSH_1186).
- 4-Trimethylammoniobutanal => 4-Trimethylammoniobutanoate. 4-Trimethylammoniobutanal + NAD+ + H2O <=> 4-Trimethylammoniobutanoate + NADH + H+ (R03283, EC 1.2.1.3). Catalysed by aldehyde dehydrogenase (NAD+): ywdH (BMWSH_3108), BMWSH_3664, dhaS (BMWSH_3238), BMWSH_1811.

This pathway is Lysine degradation - Bacillus megaterium WSH-002.
KEGG pathway bmh00310
Class: Metabolism > Amino acid metabolism
